Membrane bioenergetics in an organism or community that the file does not name
Subsystem of TparvaMuguga (maureencarey/paradigm), a genome-scale metabolic model of an organism or community that the file does not name. It holds 4 reactions and 3 genes.
The model file names no subsystems; reactions are grouped by the subsystem or pathway that their identifiers have in BiGG, VMH, KEGG or MetaCyc, so a group may be only a fragment of its pathway.

1. Menauinol oxidase  72 protons
   4 H+ [cytoplasm] + Menaquinol 7 [cytoplasm] + 0.5 O2 [cytoplasm] → H2O [cytoplasm] + 4 H+ [extracellular] + Menaquinone 7 [cytoplasm]
   Genes: Tpmp1-t26_1-p1

2. Heme O synthase, EC 2.5.1.-
   Farnesyl diphosphate + H2O + Protoheme C34H30FeN4O4 → H+ + Heme O C49H56FeN4O5 + Diphosphate  (cytoplasm)
   Genes: TP04_0267-t26_1-p1

3. Cytochrome c oxidase  He   2, EC 1.9.3.1
   2 Ferrocytochrome c C42H50FeN8O6S2 [cytoplasm] + 6 H+ [cytoplasm] + 0.5 O2 [cytoplasm] → 2 Ferricytochrome c C42H50FeN8O6S2 [cytoplasm] + H2O [cytoplasm] + 4 H+ [extracellular]
   Genes: Tpmp1-t26_1-p1

4. Cytochrome c reductase  menaquinol 7 3 protons
   2 Ferricytochrome c C42H50FeN8O6S2 [cytoplasm] + H+ [cytoplasm] + Menaquinol 7 [cytoplasm] → 2 Ferrocytochrome c C42H50FeN8O6S2 [cytoplasm] + 3 H+ [extracellular] + Menaquinone 7 [cytoplasm]
   Genes: Tpmp3-t26_1-p1

Genes: Tpmp1-t26_1-p1, Tpmp3-t26_1-p1, TP04_0267-t26_1-p1